# Cardiolipin Biosynthesis CL(18:1(9Z)/18:1(9Z)/16:0/18:2(9Z,12Z)) (SMP0214593)

Organism: Homo sapiens
Category: Metabolite Pathway / Metabolic

## Reactions among these elements
1. Dihydroxyacetone phosphate + NADH => Glycerol 3-phosphate + NAD; catalyst: Glycerol-3-phosphate dehydrogenase [NAD(+)], cytoplasmic (GPD1)
2. Oleoyl-CoA + Glycerol 3-phosphate => Coenzyme A + LysoPA(18:1(9Z)/0:0); catalyst: Glycerol-3-phosphate acyltransferase (GPAM), glycerol-3-phosphate acyltransferase
3. LysoPA(18:1(9Z)/0:0) + Oleoyl-CoA => PA(18:1(9Z)/18:1(9Z)) + Coenzyme A; catalyst: 1-Acyl-sn-glycerol-3-phosphate acyltransferase epsilon (AGPAT5)
4. Cytidine triphosphate + PA(18:1(9Z)/18:1(9Z)) => Pyrophosphate + CDP-DG(18:1(9Z)/18:1(9Z)); catalyst: Phosphatidate cytidylyltransferase 2 (CDS2)
5. CDP-DG(18:1(9Z)/18:1(9Z)) + Glycerol 3-phosphate => PGP(18:1(9Z)/18:1(9Z)) + Cytidine monophosphate; catalyst: CDP-diacylglycerol--glycerol-3-phosphate 3-phosphatidyltransferase, mitochondrial (PGS1)

## Proteins
Glycerol-3-phosphate dehydrogenase [NAD(+)], cytoplasmic (GPD1, P21695); 1-Acyl-sn-glycerol-3-phosphate acyltransferase epsilon (AGPAT5, Q9NUQ2); Phosphatidate cytidylyltransferase 2 (CDS2, O95674); CDP-diacylglycerol--glycerol-3-phosphate 3-phosphatidyltransferase, mitochondrial (PGS1, Q32NB8); Phosphatidylglycerophosphatase and protein-tyrosine phosphatase 1 (PTPMT1, Q8WUK0); Cardiolipin synthase (CRLS1, Q9UJA2); Glycerol-3-phosphate acyltransferase

## Genes in the diagram
GPAM

## Metabolites
CDP-DG(16:0/18:2(9Z,12Z)); CDP-DG(18:1(9Z)/18:1(9Z)); Coenzyme A; Cytidine monophosphate; Cytidine triphosphate; Dihydroxyacetone phosphate; Glycerol 3-phosphate; Hydrogen Ion; LysoPA(18:1(9Z)/0:0); NAD; NADH; Oleoyl-CoA; PA(18:1(9Z)/18:1(9Z)); PG(16:0/16:0); PGP(18:1(9Z)/18:1(9Z)); Phosphate; Pyrophosphate; Water

## Description
Cardiolipin (CL) is an important component of the inner mitochondrial membrane where it constitutes about 20% of the total lipid composition. It is essential for the optimal function of numerous enzymes that are involved in mitochondrial energy metabolism (Wikipedia). Cardiolipin biosynthesis occurs mainly in the mitochondria, but there also exists an alternative synthesis route for CDP-diacylglycerol that takes place in the endoplasmic reticulum. This second route may supplement this pathway. All membrane-localized enzymes are coloured dark green in the image. First, dihydroxyacetone phosphate (or glycerone phosphate) from glycolysis is used by the cytosolic enzyme glycerol-3-phosphate dehydrogenase [NAD(+)] to synthesize sn-glycerol 3-phosphate. Second, the mitochondrial outer membrane enzyme glycerol-3-phosphate acyltransferase esterifies an acyl-group to the sn-1 position of sn-glycerol 3-phosphate to form 1-acyl-sn-glycerol 3-phosphate (lysophosphatidic acid or LPA). Third, the enzyme 1-acyl-sn-glycerol-3-phosphate acyltransferase converts LPA into phosphatidic acid (PA or 1,2-diacyl-sn-glycerol 3-phosphate) by esterifying an acyl-group to the sn-2 position of the glycerol backbone. PA is then transferred to the inner mitochondrial membrane to continue cardiolipin synthesis. Fourth, magnesium-dependent phosphatidate cytidylyltransferase catalyzes the conversion of PA into CDP-diacylglycerol. Fifth, CDP-diacylglycerol--glycerol-3-phosphate 3-phosphatidyltransferase synthesizes phosphatidylglycerophosphate (PGP). Sixth, phosphatidylglycerophosphatase and protein-tyrosine phosphatase dephosphorylates PGP to form phosphatidylglycerol (PG). Last, cardiolipin synthase catalyzes the synthesis of cardiolipin by transferring a phosphatidyl group from a second CDP-diacylglycerol to PG. It requires a divalent metal cation cofactor.

## References
PMID 16678169, PMID 21173190, PMID 22409430, PMID 16460752, PMID 24549054, PMID 7772607, PMID 14702039, PMID 17974005